KBase model GCF_000590475.1: Valine, leucine and isoleucine biosynthesis
Organism: Stutzerimonas stutzeri
10 reactions and 10 genes.
The model file names no subsystems; reactions are grouped by the subsystem or pathway that their identifiers have in BiGG, VMH, KEGG or MetaCyc, so a group may be only a fragment of its pathway.

reaction | equation | compartment | EC | gene rule | PMID
(S)-2-Aceto-2-hydroxybutanoate:NADP+ oxidoreductase (isomerizing) | 2-Aceto-2-hydroxybutanoate ⇌ (R)-3-Hydroxy-3-methyl-2-oxopentanoate | cytosol | 1.1.1.86, 5.4.99.3 | CH92_RS16335 | -
(R)-2,3-Dihydroxy-3-methylpentanoate:NADP+ oxidoreductase (isomerizing) | NADP + 2,3-Dihydroxy-3-methylvalerate ⇌ NADPH + H+ + (R)-3-Hydroxy-3-methyl-2-oxopentanoate | cytosol | 1.1.1.86 | CH92_RS16335 | -
L-Valine:pyruvate aminotransferase | Pyruvate + L-Valine ⇌ L-Alanine + 3-Methyl-2-oxobutanoate | cytosol | 2.6.1.66 | CH92_RS04685 | -
acetyl-CoA:3-methyl-2-oxobutanoate C-acetyltransferase (thioester-hydrolysing, carboxymethyl-forming) | H2O + Acetyl-CoA + 3-Methyl-2-oxobutanoate → CoA + H+ + 2-Isopropylmalate | cytosol | 2.3.3.13, 4.1.3.12 | CH92_RS16275 and CH92_RS15020 | -
2-Isopropylmalate hydro-lyase | 2-Isopropylmalate ⇌ H2O + 2-Isopropylmaleate | cytosol | 4.2.1.33 | CH92_RS13180 or CH92_RS13185 or (CH92_RS13185 and CH92_RS13180) | -
3-Isopropylmalate hydro-lyase | 3-Isopropylmalate ⇌ H2O + 2-Isopropylmaleate | cytosol | 4.2.1.33 | CH92_RS13180 or CH92_RS13185 or (CH92_RS13185 and CH92_RS13180) | -
3-Isopropylmalate:NAD+ oxidoreductase | NAD + 3-Isopropylmalate ⇌ NADH + H+ + 2-isopropyl-3-oxosuccinate | cytosol | 1.1.1.85 | CH92_RS13170 | -
L-Isoleucine:NAD+ oxidoreductase(deaminating) | H2O + NAD + L-Isoleucine ⇌ NADH + NH3 + H+ + 3MOP | cytosol | 1.4.1.9 | CH92_RS03940 | -
(R)-2,3-Dihydroxy-3-methylpentanoate hydro-lyase | 2,3-Dihydroxy-3-methylvalerate → H2O + 3MOP | cytosol | 4.2.1.9 | CH92_RS19560 and CH92_RS21045 | -
(R)-2,3-Dihydroxy-3-methylbutanoate:NADP+ oxidoreductase (isomerizing) | NADP + 2,3-Dihydroxy-isovalerate ⇌ NADPH + H+ + 2-Oxo-3-hydroxyisovalerate | cytosol | 1.1.1.86 | CH92_RS16335 | -